Synthesis and degradation of ketone bodies in Carboxydothermus hydrogenoformans (strain Z-2901 / DSM 6008)
Subsystem of Path2Models BMID000000141550, a genome-scale metabolic model of Carboxydothermus hydrogenoformans (strain Z-2901 / DSM 6008). It holds 1 reaction and 4 genes.
The model assigns no subsystems; reactions are grouped by the KEGG pathway of their KEGG reaction, so a group may be only a fragment of its pathway. Arrows are two-way because the pipeline did not curate directions.

1. Acetyl-CoA:acetyl-CoA C-acetyltransferase, EC 2.3.1.16, 2.3.1.9
   CoA + acetoacetyl-CoA(4-) <=> 2 acetyl-CoA(4-)  (intracellular)
   Genes: CHY_1288 or CHY_1355 or CHY_1604 or CHY_1738

Genes: CHY_1288, CHY_1355, CHY_1604, CHY_1738